Mada106 (Talon-Jost/SynCom): pyruvate fermentation to butanoate
Organism: an organism or community that the file does not name
25 reactions and 15 genes.

- 2 Acetyl-CoA ⇌ CoA + Acetoacetyl-CoA in the cytosol. Acetyl-CoA:acetyl-CoA C-acetyltransferase (EC 2.3.1.16, 2.3.1.9), encoded by gnl_DSMZ_unitig_0_quiver_consensus_106268_105099 or gnl_DSMZ_unitig_0_quiver_consensus_1413812_1412655 or gnl_DSMZ_unitig_0_quiver_consensus_1456255_1457439 or gnl_DSMZ_unitig_0_quiver_consensus_39862_41064 or gnl_DSMZ_unitig_0_quiver_consensus_507328_508515.
- NAD + (S)-3-Hydroxybutyryl-CoA ⇌ H+ + NADH + Acetoacetyl-CoA in the cytosol. (S)-3-Hydroxybutanoyl-CoA:NAD+ oxidoreductase (EC 1.1.1.35), encoded by gnl_DSMZ_unitig_0_quiver_consensus_41105_43258.
- (S)-3-Hydroxybutyryl-CoA ⇌ H2O + Crotonyl-CoA in the cytosol. (S)-3-Hydroxybutanoyl-CoA hydro-lyase (EC 4.2.1.55), encoded by gnl_DSMZ_unitig_0_quiver_consensus_875199_875924.
- (R)-3-Hydroxybutanoyl-CoA ⇌ H2O + Crotonyl-CoA in the cytosol. (3R)-3-Hydroxybutanoyl-CoA hydro-lyase (EC 4.2.1.55), encoded by gnl_DSMZ_unitig_0_quiver_consensus_875199_875924.
- H2O + H+ + Crotonyl-CoA ⇌ 3-Hydroxybutanoyl-CoA in the cytosol. rxn03874 (EC 4.2.1.55), encoded by gnl_DSMZ_unitig_0_quiver_consensus_875199_875924.
- 2 NADH + Crotonyl-CoA + 2 Oxidizedferredoxin → 2 NAD + Butyryl-CoA + 2 Reducedferredoxin in the cytosol. Butyryl-CoA dehydrogenase (Etf complex) (EC 1.3.1.109), encoded by gnl_DSMZ_unitig_0_quiver_consensus_2143555_2142407 or gnl_DSMZ_unitig_0_quiver_consensus_2304169_2303027 or gnl_DSMZ_unitig_0_quiver_consensus_2328967_2327798 or gnl_DSMZ_unitig_0_quiver_consensus_334719_333613 or gnl_DSMZ_unitig_0_quiver_consensus_44310_45413 or gnl_DSMZ_unitig_0_quiver_consensus_690165_691319.
- Acetyl-CoA + Butyryl-CoA ⇌ CoA + 3-Oxohexanoyl-CoA in the cytosol. butanoyl-CoA:acetyl-CoA C-butanoyltransferase (EC 2.3.1.9, 2.3.1.16), encoded by gnl_DSMZ_unitig_0_quiver_consensus_1456255_1457514 or gnl_DSMZ_unitig_0_quiver_consensus_2229361_2230407.
- NAD + (S)-Hydroxyhexanoyl-CoA ⇌ H+ + NADH + 3-Oxohexanoyl-CoA in the cytosol. (S)-Hydroxyhexanoyl-CoA:NAD+ oxidoreductase (EC 1.1.1.35), encoded by gnl_DSMZ_unitig_0_quiver_consensus_41105_43258.
- NAD + (S)-3-Hydroxyhexadecanoyl-CoA ⇌ H+ + NADH + 3-Oxopalmitoyl-CoA in the cytosol. (S)-3-Hydroxyhexadecanoyl-CoA:NAD+ oxidoreductase (EC 1.1.1.35), encoded by gnl_DSMZ_unitig_0_quiver_consensus_41105_43258.
- NAD + (S)-3-Hydroxydodecanoyl-CoA ⇌ H+ + NADH + 3-Oxododecanoyl-CoA in the cytosol. (S)-3-Hydroxydodecanoyl-CoA:NAD+ oxidoreductase (EC 1.1.1.35), encoded by gnl_DSMZ_unitig_0_quiver_consensus_41105_43258.
- NAD + (S)-Hydroxydecanoyl-CoA ⇌ H+ + NADH + 3-Oxodecanoyl-CoA in the cytosol. (S)-Hydroxydecanoyl-CoA:NAD+ oxidoreductase (EC 1.1.1.35), encoded by gnl_DSMZ_unitig_0_quiver_consensus_41105_43258.
- NAD + (S)-Hydroxyoctanoyl-CoA ⇌ H+ + NADH + 3-Oxooctanoyl-CoA in the cytosol. (S)-Hydroxyoctanoyl-CoA:NAD+ oxidoreductase (EC 1.1.1.35), encoded by gnl_DSMZ_unitig_0_quiver_consensus_41105_43258.
- NAD + 3alpha,7alpha,24-Trihydroxy-5beta-cholestanoyl-CoA ⇌ H+ + NADH + 3alpha,7alpha-Dihydroxy-5beta-24-oxocholestanoyl-CoA in the cytosol. 3alpha,7alpha,24-trihydroxy-5beta-cholestanoyl-CoA:NAD+ oxidoreductase (EC 1.1.1.35), encoded by gnl_DSMZ_unitig_0_quiver_consensus_41105_43258.
- NAD + 3alpha,7alpha,12alpha,24-Tetrahydroxy-5beta-cholestanoyl-CoA ⇌ H+ + NADH + 3alpha,7alpha,12alpha-Trihydroxy-5beta-24-oxocholestanoyl-CoA in the cytosol. 3alpha,7alpha,12alpha,24-tetrahydroxy-5beta-cholestanoyl-CoA:NAD+ oxidoreductase (EC 1.1.1.35), encoded by gnl_DSMZ_unitig_0_quiver_consensus_41105_43258.
- NAD + (24R,25R)-3alpha,7alpha,12alpha,24-Tetrahydroxy-5beta-cholestan-26- oyl-CoA ⇌ H+ + NADH + 3alpha,7alpha,12alpha-Trihydroxy-5beta-24-oxocholestanoyl-CoA in the cytosol. 3alpha,7alpha,12alpha,24-tetrahydroxy-5beta-cholestanoyl-CoA:NAD+ oxidoreductase (EC 1.1.1.35), encoded by gnl_DSMZ_unitig_0_quiver_consensus_41105_43258.
- NAD + (Hydroxymethylphenyl)succinyl-CoA ⇌ H+ + NADH + Benzoylsuccinyl-CoA in the cytosol. (3S)-3-Hydroxyacyl-CoA:NAD+ oxidoreductase (EC 1.1.1.35), encoded by gnl_DSMZ_unitig_0_quiver_consensus_41105_43258.
- H+ + NADH + 3-Oxoadipyl-CoA → NAD + (3S)-3-Hydroxyadipyl-CoA in the cytosol. (S)-3-hydroxyacyl-CoA:NAD+ oxidoreductase (EC 1.1.1.35), encoded by gnl_DSMZ_unitig_0_quiver_consensus_41105_43258.
- NAD + (S)-3-Hydroxyacyl-CoA ⇌ H+ + NADH + 3-Oxoacyl-CoA in the cytosol. (3S)-3-Hydroxyacyl-CoA:NAD+ oxidoreductase (EC 1.1.1.35), encoded by gnl_DSMZ_unitig_0_quiver_consensus_41105_43258.
- H+ + NADH + 3-Oxotetradecanoyl-CoA → NAD + (S)-3-Hydroxytetradecanoyl-CoA in the cytosol. (S)-3-Hydroxytetradecanoyl-CoA:NAD+ oxidoreductase (EC 1.1.1.35), encoded by gnl_DSMZ_unitig_0_quiver_consensus_41105_43258.
- NAD + 3-Hydroxy-OPC8-CoA ⇌ H+ + NADH + 3-Oxo-OPC8-CoA in the cytosol. rxn07680 (EC 1.1.1.35), encoded by gnl_DSMZ_unitig_0_quiver_consensus_41105_43258.
- NAD + 3-Hydroxy-OPC6-CoA ⇌ H+ + NADH + 3-Oxo-OPC6-CoA in the cytosol. rxn07684 (EC 1.1.1.35), encoded by gnl_DSMZ_unitig_0_quiver_consensus_41105_43258.
- NAD + 3-Hydroxy-OPC4-CoA ⇌ H+ + NADH + 3-Oxo-OPC4-CoA in the cytosol. rxn07688 (EC 1.1.1.35), encoded by gnl_DSMZ_unitig_0_quiver_consensus_41105_43258.
- NAD + 3-Hydroxy-5-methylhex-4-enoyl-CoA ⇌ H+ + NADH + 5-Methyl-3-oxo-4-hexenoyl-CoA in the cytosol. 3-hydroxy-5-methylhex-4-enoyl-CoA:NAD+ oxidoreductase (EC 1.1.1.35), encoded by gnl_DSMZ_unitig_0_quiver_consensus_41105_43258.
- NAD + (S)-3-Hydroxyoctadecanoyl-CoA → H+ + NADH + 3-Oxostearoyl-CoA in the cytosol. 3-hydroxyacyl-CoA dehydrogenase (3-oxooctadecanoyl-CoA) (EC 1.1.1.35), encoded by gnl_DSMZ_unitig_0_quiver_consensus_41105_43258.
- NAD + (2R)-3-hydroxy-2-methylpropanoate ⇌ H+ + NADH + (2S)-2-methyl-3-oxopropanoate in the cytosol. 3-Hydroxy-2-methylpropanoate:NAD+ oxidoreductase (EC 1.1.1.35), encoded by gnl_DSMZ_unitig_0_quiver_consensus_41105_43258.

Genes: gnl_DSMZ_unitig_0_quiver_consensus_106268_105099, gnl_DSMZ_unitig_0_quiver_consensus_1413812_1412655, gnl_DSMZ_unitig_0_quiver_consensus_1456255_1457439, gnl_DSMZ_unitig_0_quiver_consensus_39862_41064, gnl_DSMZ_unitig_0_quiver_consensus_507328_508515, gnl_DSMZ_unitig_0_quiver_consensus_1456255_1457514, gnl_DSMZ_unitig_0_quiver_consensus_2229361_2230407, gnl_DSMZ_unitig_0_quiver_consensus_41105_43258, gnl_DSMZ_unitig_0_quiver_consensus_875199_875924, gnl_DSMZ_unitig_0_quiver_consensus_2143555_2142407, gnl_DSMZ_unitig_0_quiver_consensus_2304169_2303027, gnl_DSMZ_unitig_0_quiver_consensus_2328967_2327798, gnl_DSMZ_unitig_0_quiver_consensus_334719_333613, gnl_DSMZ_unitig_0_quiver_consensus_44310_45413, gnl_DSMZ_unitig_0_quiver_consensus_690165_691319